Folate metabolism in Bacillus atrophaeus str Dugway
Subsystem of AGORA2 Bacillus atrophaeus str Dugway, a genome-scale metabolic model of Bacillus atrophaeus str Dugway, version 2.01. It holds 28 reactions and 37 genes.

1. 4-amino-4-deoxychorismate synthase, EC 2.6.1.85
   chorismate + L-glutamine => 4-amino-4-deoxychorismate + L-glutamate  (cytosol)
   Genes: 882453.3.71_21.peg or 882453.3.72_22.peg

2. 4-aminobenzoate synthase, EC 4.1.3.38
   4-amino-4-deoxychorismate => 4-Aminobenzoate + H+ + Pyruvate  (cytosol)
   Genes: 882453.3.70.peg

3. dihydropteroate synthase, EC 2.5.1.15
   2-Amino-4-hydroxy-6-hydroxymethyl-7,8-dihydropteridine + 4-Aminobenzoate => Dihydropteroate + H2O  (cytosol)
   Genes: (BATR_RS00345 or WP_003328546.1) or WP_004429779.1

4. dihydrofolate synthase, EC 6.3.2.12
   ATP + Dihydropteroate + L-glutamate => ADP + 7,8-Dihydrofolate + H+ + phosphate  (cytosol)
   Genes: 882453.3.4115_11_19.peg

5. dihydrofolate reductase, EC 1.5.1.3
   7,8-Dihydrofolate + NADP+ <=> Folate + NADPH  (cytosol)
   Genes: WP_003325705.1 or BATR_RS17235

6. Dihydrofolate Reductase, EC 1.5.1.3
   7,8-Dihydrofolate + H+ + NADPH <=> NADP+ + 5,6,7,8-Tetrahydrofolate  (cytosol)
   Genes: 882453.3.2702_12.peg or 882453.3.3681_12.peg

7. 5-Formyltetrahydrofolate:L-glutamate N-formiminotransferase
   5-formyltetrahydrofolate(2-) + L-glutamate <=> H+ + N-Formyl-L-glutamate + 5,6,7,8-Tetrahydrofolate  (cytosol)
   Genes: WP_010788572.1 or BATR_RS09790

8. TetrahydrofolateL-glutamate gamma-ligase (ADP-forming), EC 6.3.2.17
   ATP + L-glutamate + 5,6,7,8-Tetrahydrofolate => ADP + H+ + phosphate + Tetrahydrofolyl-[Glu](2)  (cytosol)
   Genes: 882453.3.4115_11_19.peg

9. Formate-Tetrahydrofolate Ligase, EC 6.3.2.17
   ATP + Formate + 5,6,7,8-Tetrahydrofolate => 10-Formyltetrahydrofolate + ADP + phosphate  (cytosol)

10. Folylpolyglutamate Synthetase (10Fthf), EC 6.3.2.17
   10-Formyltetrahydrofolate + ATP + 4 L-glutamate => 10-formyltetrahydrofolate-[Glu](5) + ADP + 3 H2O + H+ + phosphate  (cytosol)
   Genes: BATR_RS19305 and BATR_RS19305

11. formyltetrahydrofolate deformylase, EC 3.5.1.10
   10-Formyltetrahydrofolate + H2O => Formate + H+ + 5,6,7,8-Tetrahydrofolate  (cytosol)
   Genes: BATR_RS08435 or WP_003327388.1

12. Glutamate formiminotransferase (EC 2.1.2.5) @ Glutamate formyltransferase
   5-Formiminotetrahydrofolate + L-glutamate <=> N-Formimidoyl-L-glutamate + H+ + 5,6,7,8-Tetrahydrofolate  (cytosol)
   Genes: WP_010788572.1 or BATR_RS09790

13. Glycine Cleavage System, EC 2.1.2.10
   Glycine + NAD+ + 5,6,7,8-Tetrahydrofolate => CO2 + 5,10-Methylenetetrahydrofolate + NADH + Ammonium  (cytosol)
   Genes: BATR_RS04665 or WP_003328465.1

14. methylenetetrahydrofolate reductase NADPH2, EC 1.5.1.20
   5-Methyltetrahydrofolate + NADP+ <=> 2 H+ + 5,10-Methylenetetrahydrofolate + NADPH  (cytosol)
   Genes: BATR_RS16140

15. rxn03005
   N2-Formyl-N1-(5-phospho-D-ribosyl)glycinamide + 2 H+ + 5,6,7,8-Tetrahydrofolate <=> N1-(5-Phospho-D-ribosyl)glycinamide + H2O + 5,10-Methenyltetrahydrofolate  (cytosol)
   Genes: BATR_RS04665 or WP_003328465.1

16. aminomethyltransferase
   5-formyltetrahydrofolate(2-) + H+ <=> H2O + 5,10-Methenyltetrahydrofolate  (cytosol)
   Genes: WP_003328465.1 or BATR_RS04665

17. dihydropteroate synthase, EC 2.5.1.15
   2-Amino-4-hydroxy-6-hydroxymethyl-7,8-dihydropteridine diphosphate + 4-Aminobenzoate => Dihydropteroate + Diphosphate  (cytosol)
   Genes: 882453.3.69.peg

18. alkaline phosphatase (Dihydroneopterin), EC 3.1.3.1
   7,8-dihydroneopterin 3-triphosphate(4-) + 3 H2O => Dihydroneopterin + 2 H+ + 3 phosphate  (cytosol)
   Genes: WP_034718108.1 or BATR_RS11760 or WP_003327819.1 or WP_003327981.1 or BATR_RS20520

19. dihydroneopterin aldolase, EC 4.1.2.25
   Dihydroneopterin => 2-Amino-4-hydroxy-6-hydroxymethyl-7,8-dihydropteridine + glycolaldehyde  (cytosol)
   Genes: 882453.3.68_7.peg

20. 2-amino-4-hydroxy-6-hydroxymethyldihydropteridine diphosphokinase, EC 2.7.6.3
   2-Amino-4-hydroxy-6-hydroxymethyl-7,8-dihydropteridine + ATP => 2-Amino-4-hydroxy-6-hydroxymethyl-7,8-dihydropteridine diphosphate + AMP + H+  (cytosol)
   Genes: 882453.3.3785_1.peg or 882453.3.67.peg

21. Meso-diaminopimelate D-dehydrogenase, EC 1.4.1.16
   meso-2,6-Diaminoheptanedioate + H2O + NADP+ <=> H+ + L-2-Amino-6-oxopimelate + NADPH + Ammonium  (cytosol)
   Genes: 882453.3.1210.peg

22. Dihydroneopterin triphosphate pyrophosphatase, EC 3.6.1.-
   7,8-dihydroneopterin 3-triphosphate(4-) + H2O => Dihydroneopterin monophosphate + H+ + Diphosphate  (cytosol)

23. Dihydroneopterin monophosphate dephosphorylase, EC 3.6.1.-
   Dihydroneopterin monophosphate + H2O => Dihydroneopterin + phosphate  (cytosol)

24. 5-Formethyltetrahydrofolate Cyclo-Ligase, EC 6.3.3.2
   5-formyltetrahydrofolate(2-) + ATP => ADP + 5,10-Methenyltetrahydrofolate + phosphate  (cytosol)
   Genes: WP_003325408.1 or BATR_RS06520

25. GTP 7, 8-8, 9-Dihydrolase, EC 3.5.4.16
   GTP + H2O => Formamidopyrimidine nucleoside triphosphate  (cytosol)
   Genes: BATR_RS17720 or BATR_RS10090 or (BATR_RS04635 or WP_003328458.1 or BATR_RS09170 or WP_003329142.1)

26. Formamidopyrimidine Nucleoside Triphosphate 7, 8-8, 9-Dihydrolase, EC 3.5.4.16
   Formamidopyrimidine nucleoside triphosphate + H2O => 2,5-Diaminopyrimidine nucleoside triphosphate + Formate + H+  (cytosol)
   Genes: BATR_RS17720 or BATR_RS10090 or (WP_003329142.1 or BATR_RS04635 or WP_003328458.1 or BATR_RS09170)

27. GTP 7, 8-8, 9-Dihydrolase, EC 3.5.4.16
   2,5-Diaminopyrimidine nucleoside triphosphate => 2,5-Diamino-6-(5-triphosphoryl-3,4-trihydroxy-2-oxopentyl)- amino-4-oxopyrimidine  (cytosol)
   Genes: BATR_RS17720 or BATR_RS10090 or (WP_003329142.1 or BATR_RS04635 or WP_003328458.1 or BATR_RS09170)

28. 2-Amino-4-Hydroxy-6- (Erythro-1, 2, 3-Trihydroxypropyl) Dihydropteridine Triphosphate 7, 8-8, 9-Dihydrolase, EC 3.5.4.16
   7,8-dihydroneopterin 3-triphosphate(4-) + H2O => 2,5-Diamino-6-(5-triphosphoryl-3,4-trihydroxy-2-oxopentyl)- amino-4-oxopyrimidine  (cytosol)
   Genes: BATR_RS17720 or BATR_RS10090 or (WP_003329142.1 or WP_003328458.1 or BATR_RS09170 or BATR_RS04635)